# Biosynthesis of secondary metabolites - Curtobacterium sp. C1 (part 1 of 2)
KEGG pathway curz01110
Organism: Curtobacterium sp. C1 (Prokaryotes > Bacteria > Actinomycetota > Curtobacterium)
Projected from a reference pathway through KEGG orthologs, so not all of it need apply to this organism.
Only part of this genome's gene assignments is listed here.
Class: Pathway map

Valine/isoleucine biosynthesis, pyruvate => valine / 2-oxobutanoate => isoleucine (module M00019, complete in this genome):
(1) Pyruvate <=> (S)-2-Acetolactate. (S)-2-Acetolactate + CO2 <=> 2 Pyruvate (R00226, EC 2.2.1.6). Catalysed by acetolactate synthase I/II/III large subunit: LQK89_10395; acetolactate synthase I/III small subunit: ilvN (LQK89_10390).
(2) (S)-2-Acetolactate <=> 3-Hydroxy-3-methyl-2-oxobutanoic acid (R05071, EC 1.1.1.86). Catalysed by ketol-acid reductoisomerase: ilvC (LQK89_10385).
(3) 3-Hydroxy-3-methyl-2-oxobutanoic acid <=> (R)-2,3-Dihydroxy-3-methylbutanoate. (R)-2,3-Dihydroxy-3-methylbutanoate + NADP+ <=> 3-Hydroxy-3-methyl-2-oxobutanoic acid + NADPH + H+ (R04440, EC 1.1.1.86). Catalysed by ketol-acid reductoisomerase: ilvC.
Alternative to steps 2-3: (S)-2-Acetolactate => (R)-2,3-Dihydroxy-3-methylbutanoate. (R)-2,3-Dihydroxy-3-methylbutanoate + NADP+ <=> (S)-2-Acetolactate + NADPH + H+ (R04439, EC 1.1.1.86). Catalysed by ketol-acid reductoisomerase: ilvC.
(4) (R)-2,3-Dihydroxy-3-methylbutanoate <=> 3-Methyl-2-oxobutanoic acid. (R)-2,3-Dihydroxy-3-methylbutanoate <=> 3-Methyl-2-oxobutanoic acid + H2O (R04441, EC 4.2.1.9). Catalysed by dihydroxy-acid dehydratase: ilvD (LQK89_10400).
(5) 3-Methyl-2-oxobutanoic acid <=> L-Valine. L-Valine + 2-Oxoglutarate <=> 3-Methyl-2-oxobutanoic acid + L-Glutamate (R01214, EC 2.6.1.42). Catalysed by branched-chain amino acid aminotransferase: LQK89_10355.
(6) New starting compound: 2-Oxobutanoate <=> (S)-2-Aceto-2-hydroxybutanoate. Pyruvate + 2-Oxobutanoate <=> (S)-2-Aceto-2-hydroxybutanoate + CO2 (R08648, EC 2.2.1.6). Catalysed by acetolactate synthase I/II/III large subunit: LQK89_10395; acetolactate synthase I/III small subunit: ilvN.
(7) (S)-2-Aceto-2-hydroxybutanoate <=> (R)-3-Hydroxy-3-methyl-2-oxopentanoate (R05069, EC 1.1.1.86). Catalysed by ketol-acid reductoisomerase: ilvC.
(8) (R)-3-Hydroxy-3-methyl-2-oxopentanoate <=> (R)-2,3-Dihydroxy-3-methylpentanoate. (R)-2,3-Dihydroxy-3-methylpentanoate + NADP+ <=> (R)-3-Hydroxy-3-methyl-2-oxopentanoate + NADPH + H+ (R05068, EC 1.1.1.86). Catalysed by ketol-acid reductoisomerase: ilvC.
(9) (R)-2,3-Dihydroxy-3-methylpentanoate <=> (S)-3-Methyl-2-oxopentanoic acid. (R)-2,3-Dihydroxy-3-methylpentanoate <=> (S)-3-Methyl-2-oxopentanoic acid + H2O (R05070, EC 4.2.1.9). Catalysed by dihydroxy-acid dehydratase: ilvD.
(10) (S)-3-Methyl-2-oxopentanoic acid <=> L-Isoleucine. L-Isoleucine + 2-Oxoglutarate <=> (S)-3-Methyl-2-oxopentanoic acid + L-Glutamate (R02199, EC 2.6.1.42). Catalysed by branched-chain amino acid aminotransferase: LQK89_10355.

Histidine biosynthesis, PRPP => histidine (module M00026, complete in this genome):
(1) 5-Phospho-alpha-D-ribose 1-diphosphate <=> 1-(5-Phospho-D-ribosyl)-ATP. 1-(5-Phospho-D-ribosyl)-ATP + Diphosphate <=> ATP + 5-Phospho-alpha-D-ribose 1-diphosphate (R01071, EC 2.4.2.17). Catalysed by ATP phosphoribosyltransferase: hisG (LQK89_09095).
(2) 1-(5-Phospho-D-ribosyl)-ATP <=> Phosphoribosyl-AMP. Reaction R04035.
(3) Phosphoribosyl-AMP <=> 5-(5-Phospho-D-ribosylaminoformimino)-1-(5-phosphoribosyl)-imidazole-4-carboxamide. Phosphoribosyl-AMP + H2O <=> 5-(5-Phospho-D-ribosylaminoformimino)-1-(5-phosphoribosyl)-imidazole-4-carboxamide (R04037, EC 3.5.4.19). Catalysed by phosphoribosyl-AMP cyclohydrolase: hisI (LQK89_09085).
(4) 5-(5-Phospho-D-ribosylaminoformimino)-1-(5-phosphoribosyl)-imidazole-4-carboxamide <=> N-(5'-Phospho-D-1'-ribulosylformimino)-5-amino-1-(5''-phospho-D-ribosyl)-4-imidazolecarboxamide. Reaction R04640.
(5) N-(5'-Phospho-D-1'-ribulosylformimino)-5-amino-1-(5''-phospho-D-ribosyl)-4-imidazolecarboxamide <=> D-erythro-1-(Imidazol-4-yl)glycerol 3-phosphate. N-(5'-Phospho-D-1'-ribulosylformimino)-5-amino-1-(5''-phospho-D-ribosyl)-4-imidazolecarboxamide + L-Glutamine <=> D-erythro-1-(Imidazol-4-yl)glycerol 3-phosphate + 1-(5'-Phosphoribosyl)-5-amino-4-imidazolecarboxamide + L-Glutamate (R04558, EC 4.3.2.10). Catalysed by imidazole glycerol-phosphate synthase subunit HisF: hisF (LQK89_09090); imidazole glycerol-phosphate synthase subunit HisH: hisH (LQK89_05675).
(6) D-erythro-1-(Imidazol-4-yl)glycerol 3-phosphate <=> 3-(Imidazol-4-yl)-2-oxopropyl phosphate. D-erythro-1-(Imidazol-4-yl)glycerol 3-phosphate <=> 3-(Imidazol-4-yl)-2-oxopropyl phosphate + H2O (R03457, EC 4.2.1.19). Catalysed by imidazoleglycerol-phosphate dehydratase: hisB (LQK89_05670).
(7) 3-(Imidazol-4-yl)-2-oxopropyl phosphate <=> L-Histidinol phosphate. Reaction R03243.
(8) L-Histidinol phosphate <=> L-Histidinol. Reaction R03013.
(9) L-Histidinol <=> L-Histidinal. L-Histidinol + NAD+ <=> L-Histidinal + NADH + H+ (R03012, EC 1.1.1.23). Catalysed by histidinol dehydrogenase: hisD (LQK89_06650).
(10) L-Histidinal <=> L-Histidine. L-Histidinal + H2O + NAD+ <=> L-Histidine + NADH + H+ (R01163, EC 1.1.1.23). Catalysed by histidinol dehydrogenase: hisD.

C5 isoprenoid biosynthesis, non-mevalonate pathway (module M00096, complete in this genome):
(1) D-Glyceraldehyde 3-phosphate + Pyruvate <=> 1-Deoxy-D-xylulose 5-phosphate. Pyruvate + D-Glyceraldehyde 3-phosphate <=> 1-Deoxy-D-xylulose 5-phosphate + CO2 (R05636, EC 2.2.1.7). Catalysed by 1-deoxy-D-xylulose-5-phosphate synthase: dxs (LQK89_07535).
(2) 1-Deoxy-D-xylulose 5-phosphate <=> 2-C-Methyl-D-erythritol 4-phosphate. Reaction R05688.
(3) 2-C-Methyl-D-erythritol 4-phosphate <=> 4-(Cytidine 5'-diphospho)-2-C-methyl-D-erythritol. 2-C-Methyl-D-erythritol 4-phosphate + CTP <=> 4-(Cytidine 5'-diphospho)-2-C-methyl-D-erythritol + Diphosphate (R05633, EC 2.7.7.60). Catalysed by 2-C-methyl-D-erythritol 4-phosphate cytidylyltransferase / 2-C-methyl-D-erythritol 2,4-cyclodiphosphate synthase: ispD (LQK89_14710).
(4) 4-(Cytidine 5'-diphospho)-2-C-methyl-D-erythritol <=> 2-Phospho-4-(cytidine 5'-diphospho)-2-C-methyl-D-erythritol. Reaction R05634.
(5) 2-Phospho-4-(cytidine 5'-diphospho)-2-C-methyl-D-erythritol <=> 2-C-Methyl-D-erythritol 2,4-cyclodiphosphate. 2-Phospho-4-(cytidine 5'-diphospho)-2-C-methyl-D-erythritol <=> 2-C-Methyl-D-erythritol 2,4-cyclodiphosphate + CMP (R05637, EC 4.6.1.12). Catalysed by 2-C-methyl-D-erythritol 4-phosphate cytidylyltransferase / 2-C-methyl-D-erythritol 2,4-cyclodiphosphate synthase: ispD.
(6) 2-C-Methyl-D-erythritol 2,4-cyclodiphosphate <=> 1-Hydroxy-2-methyl-2-butenyl 4-diphosphate. 2-C-Methyl-D-erythritol 2,4-cyclodiphosphate + 2 Reduced ferredoxin <=> 1-Hydroxy-2-methyl-2-butenyl 4-diphosphate + H2O + 2 Oxidized ferredoxin (R08689, EC 1.17.7.1). Catalysed by (E)-4-hydroxy-3-methylbut-2-enyl-diphosphate synthase: ispG (LQK89_09320). Alternatively: 1-Hydroxy-2-methyl-2-butenyl 4-diphosphate + H2O + Oxidized flavodoxin <=> 2-C-Methyl-D-erythritol 2,4-cyclodiphosphate + Reduced flavodoxin (R10859, EC 1.17.7.3). Catalysed by (E)-4-hydroxy-3-methylbut-2-enyl-diphosphate synthase: ispG.
(7) 1-Hydroxy-2-methyl-2-butenyl 4-diphosphate <=> Isopentenyl diphosphate. Reaction R05884.
(8) Isopentenyl diphosphate <=> Dimethylallyl diphosphate (R01123, EC 5.3.3.2). Catalysed by isopentenyl-diphosphate Delta-isomerase: idi (LQK89_01855).

Shikimate pathway, phosphoenolpyruvate + erythrose-4P => chorismate (module M00022, complete in this genome):
(1) Phosphoenolpyruvate + D-Erythrose 4-phosphate <=> 2-Dehydro-3-deoxy-D-arabino-heptonate 7-phosphate. Phosphoenolpyruvate + D-Erythrose 4-phosphate + H2O <=> 2-Dehydro-3-deoxy-D-arabino-heptonate 7-phosphate + Orthophosphate (R01826, EC 2.5.1.54). Catalysed by 3-deoxy-7-phosphoheptulonate synthase: LQK89_06515.
(2) 2-Dehydro-3-deoxy-D-arabino-heptonate 7-phosphate <=> 3-Dehydroquinate. 2-Dehydro-3-deoxy-D-arabino-heptonate 7-phosphate <=> 3-Dehydroquinate + Orthophosphate (R03083, EC 4.2.3.4). Catalysed by 3-dehydroquinate synthase: aroB (LQK89_09210).
(3) 3-Dehydroquinate <=> 3-Dehydroshikimate. 3-Dehydroquinate <=> 3-Dehydroshikimate + H2O (R03084, EC 4.2.1.10). Catalysed by 3-dehydroquinate dehydratase II: aroQ (LQK89_11775).
(4) 3-Dehydroshikimate <=> Shikimate. Reaction R02413.
(5) Shikimate <=> Shikimate 3-phosphate. Reaction R02412.
(6) Shikimate 3-phosphate <=> 5-O-(1-Carboxyvinyl)-3-phosphoshikimate. Phosphoenolpyruvate + Shikimate 3-phosphate <=> Orthophosphate + 5-O-(1-Carboxyvinyl)-3-phosphoshikimate (R03460, EC 2.5.1.19). Catalysed by 3-phosphoshikimate 1-carboxyvinyltransferase: aroA (LQK89_09825).
(7) 5-O-(1-Carboxyvinyl)-3-phosphoshikimate <=> Chorismate. 5-O-(1-Carboxyvinyl)-3-phosphoshikimate <=> Chorismate + Orthophosphate (R01714, EC 4.2.3.5). Catalysed by chorismate synthase: aroC (LQK89_09220).

Ornithine-ammonia cycle (module M00978, complete in this genome):
(1) Ammonia <=> L-Glutamine. Reaction R00253.
(2) L-Glutamine <=> Carbamoyl phosphate. 2 ATP + L-Glutamine + HCO3- + H2O <=> 2 ADP + Orthophosphate + L-Glutamate + Carbamoyl phosphate (R00575, EC 6.3.5.5). Catalysed by carbamoyl-phosphate synthase large subunit: carB (LQK89_09160); carbamoyl-phosphate synthase small subunit: carA (LQK89_09165).
(3) Carbamoyl phosphate <=> L-Citrulline. Carbamoyl phosphate + L-Ornithine <=> Orthophosphate + L-Citrulline (R01398, EC 2.1.3.3). Catalysed by ornithine carbamoyltransferase: argF (LQK89_14240).
(4) L-Citrulline <=> N-(L-Arginino)succinate. Reaction R01954.
(5) N-(L-Arginino)succinate <=> L-Arginine. N-(L-Arginino)succinate <=> Fumarate + L-Arginine (R01086, EC 4.3.2.1). Catalysed by argininosuccinate lyase: argH (LQK89_14230).
(6) L-Arginine <=> CO2 + Ammonia. L-Arginine + 2 H2O <=> L-Ornithine + CO2 + 2 Ammonia (R13308, EC 3.5.3.27). Catalysed by arginine dihydrolase: LQK89_00570.

C10-C20 isoprenoid biosynthesis, bacteria (module M00364, complete in this genome):
(1) Dimethylallyl diphosphate + Isopentenyl diphosphate <=> Geranyl diphosphate. Dimethylallyl diphosphate + Isopentenyl diphosphate <=> Diphosphate + Geranyl diphosphate (R01658, EC 2.5.1.1). Catalysed by geranylgeranyl diphosphate synthase, type II: LQK89_01860.
(2) Geranyl diphosphate + Isopentenyl diphosphate <=> trans,trans-Farnesyl diphosphate. Geranyl diphosphate + Isopentenyl diphosphate <=> Diphosphate + trans,trans-Farnesyl diphosphate (R02003, EC 2.5.1.10). Catalysed by geranylgeranyl diphosphate synthase, type II: LQK89_01860.
(3) trans,trans-Farnesyl diphosphate + Isopentenyl diphosphate <=> Geranylgeranyl diphosphate. trans,trans-Farnesyl diphosphate + Isopentenyl diphosphate <=> Diphosphate + Geranylgeranyl diphosphate (R02061, EC 2.5.1.29). Catalysed by geranylgeranyl diphosphate synthase, type II: LQK89_01860.

Leucine biosynthesis, 2-oxoisovalerate => 2-oxoisocaproate (module M00432, complete in this genome):
(1) 3-Methyl-2-oxobutanoic acid + Acetyl-CoA <=> alpha-Isopropylmalate. alpha-Isopropylmalate + CoA <=> Acetyl-CoA + 3-Methyl-2-oxobutanoic acid + H2O (R01213, EC 2.3.3.13). Catalysed by 2-isopropylmalate synthase: leuA (LQK89_06870).
(2) alpha-Isopropylmalate <=> (2R,3S)-3-Isopropylmalate. alpha-Isopropylmalate <=> 2-Isopropylmaleate + H2O (R03968, EC 4.2.1.33). Catalysed by 3-isopropylmalate/(R)-2-methylmalate dehydratase large subunit: leuC (LQK89_10185); 3-isopropylmalate/(R)-2-methylmalate dehydratase small subunit: leuD (LQK89_10180). Then: (2R,3S)-3-Isopropylmalate <=> 2-Isopropylmaleate + H2O (R04001, EC 4.2.1.33). Catalysed by 3-isopropylmalate/(R)-2-methylmalate dehydratase large subunit: leuC; 3-isopropylmalate/(R)-2-methylmalate dehydratase small subunit: leuD.
(3) (2R,3S)-3-Isopropylmalate => 4-Methyl-2-oxopentanoate. Reaction R04426 then R01652.

dTDP-L-Rha biosynthesis, Glc-1P => dTDP-L-Rha (module M00793, complete in this genome):
(1) D-Glucose 1-phosphate <=> dTDP-glucose. dTTP + D-Glucose 1-phosphate <=> Diphosphate + dTDP-glucose (R02328, EC 2.7.7.24). Catalysed by glucose-1-phosphate thymidylyltransferase: rfbA (LQK89_10690).
(2) dTDP-glucose <=> dTDP-4-oxo-6-deoxy-D-glucose. dTDP-glucose <=> dTDP-4-oxo-6-deoxy-D-glucose + H2O (R06513, EC 4.2.1.46). Catalysed by dTDP-glucose 4,6-dehydratase: rfbB (LQK89_10715).
(3) dTDP-4-oxo-6-deoxy-D-glucose <=> dTDP-4-dehydro-beta-L-rhamnose. Reaction R06514.
(4) dTDP-4-dehydro-beta-L-rhamnose <=> dTDP-L-rhamnose. dTDP-L-rhamnose + NADP+ <=> dTDP-4-dehydro-beta-L-rhamnose + NADPH + H+ (R02777, EC 1.1.1.133). Catalysed by dTDP-4-dehydrorhamnose reductase: rfbD (LQK89_10720).

Cysteine biosynthesis, serine => cysteine (module M00021, complete in this genome):
(1) L-Serine <=> O-Acetyl-L-serine. L-Serine + Acetyl-CoA <=> O-Acetyl-L-serine + CoA (R00586, EC 2.3.1.30). Catalysed by serine O-acetyltransferase: LQK89_12000.
(2) O-Acetyl-L-serine + Hydrogen sulfide <=> L-Cysteine. O-Acetyl-L-serine + Hydrogen sulfide <=> L-Cysteine + Acetate (R00897, EC 2.5.1.47). Catalysed by cysteine synthase: cysK (LQK89_12005).

Heme biosynthesis, plants and bacteria, glutamate => heme (module M00121, partly present):
(1) L-Glutamate <=> L-Glutamyl-tRNA(Glu). tRNA(Glu) + L-Glutamate + ATP <=> L-Glutamyl-tRNA(Glu) + Diphosphate + AMP (R05578, EC 6.1.1.17). Catalysed by glutamyl-tRNA synthetase: gltX (LQK89_10330).
(2) L-Glutamyl-tRNA(Glu) <=> (S)-4-Amino-5-oxopentanoate. Reaction R04109.
(3) (S)-4-Amino-5-oxopentanoate <=> 5-Aminolevulinate. 5-Aminolevulinate <=> (S)-4-Amino-5-oxopentanoate (R02272, EC 5.4.3.8). Catalysed by glutamate-1-semialdehyde 2,1-aminomutase: hemL (LQK89_00455).
(4) 5-Aminolevulinate <=> Porphobilinogen. 2 5-Aminolevulinate <=> Porphobilinogen + 2 H2O (R00036, EC 4.2.1.24). Catalysed by porphobilinogen synthase: hemB (LQK89_00450).
(5) Porphobilinogen <=> Hydroxymethylbilane. 4 Porphobilinogen + H2O <=> Hydroxymethylbilane + 4 Ammonia (R00084, EC 2.5.1.61). Catalysed by hydroxymethylbilane synthase: hemC (LQK89_00440).
(6) Hydroxymethylbilane <=> Uroporphyrinogen III. Reaction R03165.
(7) Uroporphyrinogen III <=> Coproporphyrinogen III. Uroporphyrinogen III <=> Coproporphyrinogen III + 4 CO2 (R03197, EC 4.1.1.37). Catalysed by uroporphyrinogen decarboxylase: hemE (LQK89_00405).
(8) Coproporphyrinogen III <=> Protoporphyrinogen IX. Reaction R03220 or R06895.
(9) Protoporphyrinogen IX => Protoporphyrin. Reaction R03222 or R09489 or R12605.
(10) Protoporphyrin <=> Heme. Reaction R00310.

C5 isoprenoid biosynthesis, mevalonate pathway (module M00095, partly present):
(1) Acetyl-CoA <=> Acetoacetyl-CoA. Reaction R00238.
(2) Acetoacetyl-CoA + Acetyl-CoA <=> (S)-3-Hydroxy-3-methylglutaryl-CoA. Reaction R01978.
(3) (S)-3-Hydroxy-3-methylglutaryl-CoA <=> (R)-Mevalonate. Reaction R02082.
(4) (R)-Mevalonate <=> (R)-5-Phosphomevalonate. ATP + (R)-Mevalonate <=> ADP + (R)-5-Phosphomevalonate (R02245, EC 2.7.1.36). Catalysed by mevalonate kinase: mvk (LQK89_13340).
(5) (R)-5-Phosphomevalonate <=> (R)-5-Diphosphomevalonate. ATP + (R)-5-Phosphomevalonate <=> ADP + (R)-5-Diphosphomevalonate (R03245, EC 2.7.4.2). Catalysed by phosphomevalonate kinase: LQK89_13330.
(6) (R)-5-Diphosphomevalonate <=> Isopentenyl diphosphate. ATP + (R)-5-Diphosphomevalonate <=> ADP + Orthophosphate + Isopentenyl diphosphate + CO2 (R01121, EC 4.1.1.33). Catalysed by diphosphomevalonate decarboxylase: mvaD (LQK89_13335).
(7) Isopentenyl diphosphate <=> Dimethylallyl diphosphate. Reaction R01123 (idi), as in step 8 of module M00096.

Trehalose biosynthesis, D-glucose-1P => trehalose (module M00565, partly present):
(1) D-Glucose 1-phosphate <=> ADP-glucose. Reaction R00948.
(2) ADP-glucose <=> Amylose. Reaction R02421.
(3) Amylose <=> Starch (R02110, EC 2.4.1.18). Catalysed by 1,4-alpha-glucan branching enzyme: glgB (LQK89_09925).
(4) Starch <=> Maltodextrin. Starch + n H2O <=> (n+1) Maltodextrin (R11261, EC 3.2.1.68). Catalysed by isoamylase: glgX (LQK89_00855), glgX (LQK89_04860), glgX (LQK89_09915).
(5) Maltodextrin <=> 1-alpha-D-[(1->4)-alpha-D-Glucosyl](n-1)-alpha-D-glucopyranoside (R01824, EC 5.4.99.15). Catalysed by (1->4)-alpha-D-glucan 1-alpha-D-glucosylmutase: treY (LQK89_04855).
(6) 1-alpha-D-[(1->4)-alpha-D-Glucosyl](n-1)-alpha-D-glucopyranoside <=> alpha,alpha-Trehalose. 1-alpha-D-[(1->4)-alpha-D-Glucosyl](n-1)-alpha-D-glucopyranoside + H2O <=> alpha,alpha-Trehalose + Maltodextrin (R11256, EC 3.2.1.141). Catalysed by maltooligosyltrehalose trehalohydrolase: treZ (LQK89_04850).

Further reactions:
Isochorismate <=> 2-Succinyl-5-enolpyruvyl-6-hydroxy-3-cyclohexene-1-carboxylate. Isochorismate + 2-Oxoglutarate <=> 2-Succinyl-5-enolpyruvyl-6-hydroxy-3-cyclohexene-1-carboxylate + CO2 (R08165, EC 2.2.1.9). Catalysed by 2-succinyl-5-enolpyruvyl-6-hydroxy-3-cyclohexene-1-carboxylate synthase: menD (LQK89_11460).
Glyoxylate + L-Glutamate <=> 2-Oxoglutarate + Glycine. Glycine + 2-Oxoglutarate <=> Glyoxylate + L-Glutamate (R00372, EC 2.6.1.-). Catalysed by 2-aminoadipate transaminase: LQK89_16675.
Glycine <=> Ammonia. Glycine + Tetrahydrofolate + NAD+ <=> 5,10-Methylenetetrahydrofolate + Ammonia + CO2 + NADH + H+ (R01221, EC 1.4.1.27). Catalysed by glycine cleavage system P protein (glycine dehydrogenase): gcvP (LQK89_04305); dihydrolipoyl dehydrogenase: lpdA (LQK89_07445); glycine cleavage system T protein (aminomethyltransferase): gcvT (LQK89_04295); glycine cleavage system H protein: gcvH (LQK89_04300).
2,5-Diamino-6-(5-phospho-D-ribosylamino)pyrimidin-4(3H)-one <=> 5-Amino-6-(5'-phosphoribosylamino)uracil. 2,5-Diamino-6-(5-phospho-D-ribosylamino)pyrimidin-4(3H)-one + H2O <=> 5-Amino-6-(5'-phosphoribosylamino)uracil + Ammonia (R03459, EC 3.5.4.26). Catalysed by diaminohydroxyphosphoribosylaminopyrimidine deaminase / 5-amino-6-(5-phosphoribosylamino)uracil reductase: ribD (LQK89_11025).
5-Amino-6-(5'-phosphoribosylamino)uracil <=> 5-Amino-6-(5'-phospho-D-ribitylamino)uracil. 5-Amino-6-(5'-phospho-D-ribitylamino)uracil + NADP+ <=> 5-Amino-6-(5'-phosphoribosylamino)uracil + NADPH + H+ (R03458, EC 1.1.1.193). Catalysed by diaminohydroxyphosphoribosylaminopyrimidine deaminase / 5-amino-6-(5-phosphoribosylamino)uracil reductase: ribD.
5-Amino-6-(1-D-ribitylamino)uracil + L-3,4-Dihydroxybutan-2-one 4-phosphate <=> 6,7-Dimethyl-8-(D-ribityl)lumazine. 5-Amino-6-(1-D-ribitylamino)uracil + L-3,4-Dihydroxybutan-2-one 4-phosphate <=> 6,7-Dimethyl-8-(D-ribityl)lumazine + 2 H2O + Orthophosphate (R04457, EC 2.5.1.78). Catalysed by 6,7-dimethyl-8-ribityllumazine synthase: ribH (LQK89_11685).
Demethylmenaquinol <=> Menaquinol. Demethylmenaquinol + S-Adenosyl-L-methionine <=> Menaquinol + S-Adenosyl-L-homocysteine (R09736, EC 2.1.1.163). Catalysed by demethylmenaquinone methyltransferase / 2-methoxy-6-polyprenyl-1,4-benzoquinol methylase: LQK89_11450.
2-Methoxy-6-all-trans-polyprenyl-1,4-benzoquinol <=> 5-Methoxy-2-methyl-3-(all-trans-polyprenyl)benzene-1,4-diol. S-Adenosyl-L-methionine + 2-Methoxy-6-all-trans-polyprenyl-1,4-benzoquinol <=> S-Adenosyl-L-homocysteine + 5-Methoxy-2-methyl-3-(all-trans-polyprenyl)benzene-1,4-diol (R09737, EC 2.1.1.201). Catalysed by demethylmenaquinone methyltransferase / 2-methoxy-6-polyprenyl-1,4-benzoquinol methylase: LQK89_11450.
D-Fructose 6-phosphate <=> D-Mannose 6-phosphate. D-Mannose 6-phosphate <=> D-Fructose 6-phosphate (R00772, EC 5.3.1.8). Catalysed by mannose-6-phosphate isomerase: manA (LQK89_10600).
D-Mannose 1-phosphate <=> GDP-mannose. GTP + D-Mannose 1-phosphate <=> Diphosphate + GDP-mannose (R00885, EC 2.7.7.13). Catalysed by mannose-1-phosphate guanylyltransferase: LQK89_10915.
Indoleglycerol phosphate <=> Indole. Indoleglycerol phosphate <=> Indole + D-Glyceraldehyde 3-phosphate (R02340, EC 4.2.1.20). Catalysed by tryptophan synthase alpha chain: trpA (LQK89_09055).
L-Methionine <=> S-Adenosyl-L-methionine. Orthophosphate + Diphosphate + S-Adenosyl-L-methionine <=> ATP + L-Methionine + H2O (R00177, EC 2.5.1.6). Catalysed by S-adenosylmethionine synthetase: metK (LQK89_09140).
L-Aspartate 4-semialdehyde <=> (2S,4S)-4-Hydroxy-2,3,4,5-tetrahydrodipicolinate. L-Aspartate 4-semialdehyde + Pyruvate <=> (2S,4S)-4-Hydroxy-2,3,4,5-tetrahydrodipicolinate + H2O (R10147, EC 4.3.3.7). Catalysed by 4-hydroxy-tetrahydrodipicolinate synthase: dapA (LQK89_05570).
LL-2,6-Diaminoheptanedioate <=> meso-2,6-Diaminoheptanedioate (R02735, EC 5.1.1.7). Catalysed by diaminopimelate epimerase: dapF (LQK89_05640).
meso-2,6-Diaminoheptanedioate <=> L-Lysine. meso-2,6-Diaminoheptanedioate <=> L-Lysine + CO2 (R00451, EC 4.1.1.20). Catalysed by diaminopimelate decarboxylase: lysA (LQK89_09505).
Citrate <=> cis-Aconitate. Citrate <=> cis-Aconitate + H2O (R01325, EC 4.2.1.3). Catalysed by aconitate hydratase A / 2-methylisocitrate dehydratase: LQK89_07530.
